Nucleotide interconversion in Eubacterium hallii DSM 3353
Subsystem of AGORA2 Eubacterium hallii DSM 3353, a genome-scale metabolic model of Eubacterium hallii DSM 3353, version 2.01. It holds 31 reactions and 23 genes.

- AMP + ATP <-> 2 ADP in the cytosol. Adenylate Kinase (EC 2.7.4.3), encoded by 411469.3.551_17.peg. Rhea 12976; KEGG R00127; MetaNetX MNXR95450.
- AMP + dTTP <-> ADP + dTDP in the cytosol. adenylate kinase (dTTP), encoded by 411469.3.551_17.peg.
- AMP + triphosphate(5-) <-> ADP + Diphosphate in the cytosol. adenylate kinase (Inorganic triphosphate) (EC 2.7.4.3), encoded by 411469.3.peg.551. MetaNetX MNXR480.
- AMP + GTP <-> ADP + GDP in the cytosol. Adentylate Kinase (GTP) (EC 2.7.4.10, 2.7.4.4), encoded by 411469.3.551_17.peg. MetaNetX MNXR95452.
- L-aspartate + GTP + IMP -> N6-(1,2-Dicarboxyethyl)-AMP + GDP + 2 H+ + phosphate in the cytosol. Adenylosuccinate Synthase (EC 6.3.4.4), encoded by 411469.3.1341.peg. Rhea 15756; KEGG R01135; MetaNetX MNXR95495.
- H2O + adenosine 3,5-bismonophosphate(4-) -> AMP + phosphate in the cytosol. 3, 5-Bisphosphate Nucleotidase (EC 3.1.3.7, 3.1.3.97), no gene assigned. Rhea 10043; KEGG R00188; MetaNetX MNXR96321.
- ATP + Ammonium + UTP -> ADP + CTP + 2 H+ + phosphate in the cytosol. CTP Synthase (NH3) (EC 6.3.4.2), encoded by 411469.3.peg.2863. Rhea 16600; KEGG R00571; MetaNetX MNXR96944.
- AMP + CTP <-> ADP + CDP in the cytosol. adenylate kinase (CTP), encoded by 411469.3.551_17.peg.
- ATP + CMP <-> ADP + CDP in the cytosol. Cytidylate Kinase (CMP) (EC 2.7.4.14, 2.7.4.25), encoded by 411469.3.peg.1154 or (411469.3.peg.1487 and 411469.3.peg.2149 and 411469.3.peg.2262 and 411469.3.peg.2530 and 411469.3.peg.54 and 411469.3.peg.721) or 411469.3.peg.1648. Rhea 11603; KEGG R00512; MetaNetX MNXR97047.
- CTP + Reduced thioredoxin -> dCTP + H2O + Oxidized thioredoxin in the cytosol. ribonucleoside-triphosphate reductase (CTP) (EC 1.17.4.2), encoded by 411469.3.peg.489. KEGG R02022; MetaNetX MNXR104076.
- AMP + dCTP <-> ADP + dCDP in the cytosol. adenylate kinase (dCTP), encoded by 411469.3.551_17.peg.
- ATP + dCMP <-> ADP + dCDP in the cytosol. Cytidylate Kinase (dCMP) (EC 2.7.4.13, 2.7.4.14, 2.7.4.25), encoded by 411469.3.peg.1154 or (411469.3.peg.1487 and 411469.3.peg.2149 and 411469.3.peg.2262 and 411469.3.peg.2530 and 411469.3.peg.54 and 411469.3.peg.721) or 411469.3.peg.1648. Rhea 25097; KEGG R01665; MetaNetX MNXR97053.
- Cytidine + ITP(3-) -> CMP + H+ + IDP(3-) in the cytosol. ITPcytidine 5-phosphotransferase (EC 2.7.4.14), encoded by 411469.3.peg.1154 or (411469.3.peg.1487 and 411469.3.peg.2149 and 411469.3.peg.2262 and 411469.3.peg.2530 and 411469.3.peg.54 and 411469.3.peg.721) or 411469.3.peg.1648. MetaNetX MNXR73711.
- ATP + dGMP <-> ADP + dGDP in the cytosol. Deoxyguanylate Kinase (dGMP:ATP) (EC 2.7.4.12, 2.7.4.13, 2.7.4.8), encoded by 411469.3.peg.2084. Rhea 12700; KEGG R02090; MetaNetX MNXR97320.
- AMP + dGTP <-> ADP + dGDP in the cytosol. adenylate kinase (dGTP), encoded by 411469.3.551_17.peg.
- H2O + IMP + NAD+ -> H+ + NADH + Xanthosine 5-phosphate in the cytosol. IMP Dehydrogenase (EC 1.1.1.205), encoded by 411469.3.351_19.peg. Rhea 11711; KEGG R01130; MetaNetX MNXR100830.
- ATP + L-glutamine + H2O + Xanthosine 5-phosphate -> AMP + L-glutamate + GMP + 2 H+ + Diphosphate in the cytosol. GMP Synthase (EC 6.3.5.2), encoded by 411469.3.2650_17.peg. Rhea 11683; KEGG R01231; MetaNetX MNXR100384.
- ATP + GMP <-> ADP + GDP in the cytosol. Guanylate Kinase (GMP:ATP) (EC 2.7.4.8), encoded by 411469.3.peg.2084. Rhea 20783; KEGG R00332; MetaNetX MNXR100144.
- dATP + GMP <-> dADP + GDP in the cytosol. guanylate kinase (GMPdATP) (EC 2.7.4.8), encoded by 411469.3.peg.2084. MetaNetX MNXR69139.
- AMP + dATP <-> ADP + dADP in the cytosol. adenylate kinase (dATP), encoded by 411469.3.551_17.peg.
- ATP + dAMP(2-) <-> ADP + dADP in the cytosol. ATP:AMP Phosphotransferase Ec:2.7.4.11, encoded by 411469.3.peg.551. MetaNetX MNXR68634.
- ATP + Reduced thioredoxin -> dATP + H2O + Oxidized thioredoxin in the cytosol. ribonucleoside-triphosphate reductase (ATP) (EC 1.17.4.2), encoded by 411469.3.peg.489. KEGG R02014; MetaNetX MNXR104070.
- GTP + Reduced thioredoxin -> dGTP + H2O + Oxidized thioredoxin in the cytosol. ribonucleoside-triphosphate reductase (GTP) (EC 1.17.4.2), encoded by 411469.3.peg.489. KEGG R02020; MetaNetX MNXR104073.
- Reduced thioredoxin + UTP -> dUTP + H2O + Oxidized thioredoxin in the cytosol. ribonucleoside-triphosphate reductase (UTP) (EC 1.17.4.2), encoded by 411469.3.peg.489. KEGG R02023; MetaNetX MNXR104079.
- AMP + dUTP <-> ADP + dUDP in the cytosol. adenylate kinase (dUTP), encoded by 411469.3.551_17.peg.
- ATP + dUMP <-> ADP + dUDP in the cytosol. ATP:dUMP Phosphotransferase (EC 3.2.1.18), encoded by 411469.3.peg.1089. MetaNetX MNXR70065.
- ATP + H+ + sulfate -> 5-adenylyl sulfate(2-) + Diphosphate in the cytosol. Sulfate Adenylyltransferase (EC 2.7.7.4), encoded by 411469.3.2810_9.peg or 411469.3.2811_10.peg or 411469.3.723_10.peg or 411469.3.724_9.peg. KEGG R00529; MetaNetX MNXR104240.
- dUMP + 5,10-Methylenetetrahydrofolate -> 7,8-Dihydrofolate + dTMP in the cytosol. Thymidylate Synthase (EC 2.1.1.45), encoded by 411469.3.1102_20.peg. KEGG R02101; MetaNetX MNXR104889.
- ATP + dTMP -> ADP + dTDP in the cytosol. DTMP Kinase (EC 2.7.4.12, 2.7.4.13, 2.7.4.9), encoded by 411469.3.peg.525. Rhea 13520; KEGG R02094; MetaNetX MNXR97804.
- ATP + UMP <-> ADP + UDP in the cytosol. UMP Kinase (EC 2.7.4.14, 2.7.4.22, 2.7.4.4), encoded by 411469.3.peg.1089. KEGG R00158; MetaNetX MNXR105118.
- AMP + UTP <-> ADP + UDP in the cytosol. Uridine triphosphate:AMP phosphotransferase (EC 2.7.4.10), encoded by 411469.3.551_17.peg. MetaNetX MNXR73615.